Phosphatidylethanolamine Biosynthesis PE(22:5(4Z,7Z,10Z,13Z,16Z)/24:0) (SMP0015778, PW016650)

Organism: Homo sapiens
Category: Metabolite Pathway / Metabolic

Summary:
Phosphatidylethanolamines (PE) are a class of phospholipids that incorporate a phosphoric acid headgroup into a diacylglycerol backbone. They are the second most abundant phospholipid in eukaryotic cell membranes, and contrary to phosphatidylcholine, it is concentrated with phosphatidylserine in the cell membrane's inner leaflet. In Homo sapiens, there exist two phosphatidylethanolamine biosynthesis pathways. In the visualization, all enzymes that are dark green in colour are membrane-localized. The first pathway synthesizes phosphatidylethanolamine from ethanolamine via the Kennedy pathway. First, the cytosol-localized enzyme choline/ethanolamine kinase catalyzes the conversion of choline into phosphocholine. Second, choline-phosphate cytidylyltransferase, localized to the endoplasmic reticulum membrane, catalyzes the conversion of phosphocholine to CDP-choline. Last, choline/ethanolaminephosphotransferase catalyzes phosphatidylcholine biosynthesis from CDP-choline. It requires either magnesium or manganese ions as cofactors. Phosphatidylethanolamine is also synthesized from phosphatidylserine at the mitochondrial inner membrane by phosphatidylserine decarboxylase. Phosphatidylserine, itself, is synthesized using a base-exchange reaction with phosphatidylcholine. This reaction is catalyzed by phosphatidylserine synthase which is located in the endoplasmic reticulum membrane.

Steps:
1. PC(22:5(4Z,7Z,10Z,13Z,16Z)/24:0) + L-Serine => PS(22:5(4Z,7Z,10Z,13Z,16Z)/24:0) + Choline; catalysed by Phosphatidylserine synthase 1 (PTDSS1); EC 2.7.8.-
2. PS(22:5(4Z,7Z,10Z,13Z,16Z)/24:0) => PE(22:5(4Z,7Z,10Z,13Z,16Z)/24:0) + Carbon dioxide; catalysed by Phosphatidylserine decarboxylase proenzyme (PISD)
3. Ethanolamine + Adenosine triphosphate => Adenosine diphosphate + Hydrogen Ion + O-Phosphoethanolamine; catalysed by Choline kinase alpha (CHKA); EC 2.7.1.82
4. Cytidine triphosphate + O-Phosphoethanolamine => CDP-Ethanolamine + Pyrophosphate; catalysed by Ethanolamine-phosphate cytidylyltransferase (PCYT2); EC 2.7.7.14
5. CDP-Ethanolamine + DG(22:5(4Z,7Z,10Z,13Z,16Z)/24:0/0:0) => Cytidine monophosphate + PE(22:5(4Z,7Z,10Z,13Z,16Z)/24:0); catalysed by Choline/ethanolaminephosphotransferase 1 (CEPT1)

Linked pathways:
Phosphatidylcholine Biosynthesis via PC(22:5(4Z,7Z,10Z,13Z,16Z)/24:0)

Proteins:
Phosphatidylserine synthase 1 (PTDSS1, P48651); Phosphatidylserine decarboxylase proenzyme (PISD, Q9UG56); Ethanolamine-phosphate cytidylyltransferase (PCYT2, Q99447); Choline/ethanolaminephosphotransferase 1 (CEPT1, Q9Y6K0); Choline kinase alpha (CHKA, P35790)

Metabolites:
Adenosine diphosphate; Adenosine triphosphate; CDP-Ethanolamine; Carbon dioxide; Choline; Cytidine monophosphate; Cytidine triphosphate; DG(22:5(4Z,7Z,10Z,13Z,16Z)/24:0/0:0); Ethanolamine; Hydrogen Ion; L-Serine; O-Phosphoethanolamine; PC(22:5(4Z,7Z,10Z,13Z,16Z)/24:0); PE(22:5(4Z,7Z,10Z,13Z,16Z)/24:0); PS(22:5(4Z,7Z,10Z,13Z,16Z)/24:0); Pyrophosphate

References:
PMID 22791820, PMID 10893425, PMID 19915674, PMID 1618328, PMID 16554811, PMID 15489334, PMID 9083101, PMID 14702039